Pathway: Valine, leucine and isoleucine degradation - Amycolatopsis sp. FBCC-B4732
KEGG pathway aprt00280
Organism: Amycolatopsis sp. FBCC-B4732 (Prokaryotes > Bacteria > Actinomycetota > Amycolatopsis)
Derived from the reference map by orthology, which does not show that the pathway is active here.
Class: Metabolism > Amino acid metabolism

## Leucine degradation, leucine => acetoacetate + acetyl-CoA (module M00036, complete in this genome)
1) L-Leucine <=> 4-Methyl-2-oxopentanoate. L-Leucine + 2-Oxoglutarate <=> 4-Methyl-2-oxopentanoate + L-Glutamate (R01090, EC 2.6.1.42). Catalysed by branched-chain amino acid aminotransferase: MUY14_25565.
2) 4-Methyl-2-oxopentanoate + Enzyme N6-(lipoyl)lysine => [Dihydrolipoyllysine-residue (2-methylpropanoyl)transferase] S-(3-methylbutanoyl)dihydrolipoyllysine. 4-Methyl-2-oxopentanoate + Thiamin diphosphate <=> 3-Methyl-1-hydroxybutyl-ThPP + CO2 (R07601, EC 1.2.4.4). Catalysed by 2-oxoisovalerate dehydrogenase E1 component subunit alpha: pdhA (MUY14_37465), pdhA (MUY14_46560); 2-oxoisovalerate dehydrogenase E1 component subunit beta: MUY14_37460, MUY14_46565. Then: 3-Methyl-1-hydroxybutyl-ThPP + Enzyme N6-(lipoyl)lysine <=> [Dihydrolipoyllysine-residue (2-methylpropanoyl)transferase] S-(3-methylbutanoyl)dihydrolipoyllysine + Thiamin diphosphate (R07602, EC 1.2.4.4). Catalysed by 2-oxoisovalerate dehydrogenase E1 component subunit alpha: pdhA; 2-oxoisovalerate dehydrogenase E1 component subunit beta: MUY14_37460, MUY14_46565.
3) [Dihydrolipoyllysine-residue (2-methylpropanoyl)transferase] S-(3-methylbutanoyl)dihydrolipoyllysine => 3-Methylbutanoyl-CoA + Enzyme N6-(dihydrolipoyl)lysine. 3-Methylbutanoyl-CoA + Enzyme N6-(dihydrolipoyl)lysine <=> CoA + [Dihydrolipoyllysine-residue (2-methylpropanoyl)transferase] S-(3-methylbutanoyl)dihydrolipoyllysine (R04097, EC 2.3.1.168). Catalysed by 2-oxoisovalerate dehydrogenase E2 component (dihydrolipoyl transacylase): MUY14_37455, MUY14_46570.
4) Enzyme N6-(dihydrolipoyl)lysine => Enzyme N6-(lipoyl)lysine. Enzyme N6-(dihydrolipoyl)lysine + NAD+ <=> Enzyme N6-(lipoyl)lysine + NADH + H+ (R07618, EC 1.8.1.4). Catalysed by dihydrolipoyl dehydrogenase: lpdA (MUY14_01880), lpdA (MUY14_25605).
5) From the product of step 3: 3-Methylbutanoyl-CoA => 3-Methylcrotonyl-CoA. 3-Methylbutanoyl-CoA + FAD <=> 3-Methylcrotonyl-CoA + FADH2 (R04095, EC 1.3.8.7). Catalysed by acyl-CoA dehydrogenase: MUY14_41755, MUY14_41940, MUY14_44755, MUY14_10535, MUY14_19835, MUY14_21825, MUY14_28810.
6) 3-Methylcrotonyl-CoA => 3-Methylglutaconyl-CoA. ATP + 3-Methylcrotonyl-CoA + HCO3- <=> ADP + Orthophosphate + 3-Methylglutaconyl-CoA (R04138, EC 6.4.1.4). Catalysed by 3-methylcrotonyl-CoA carboxylase alpha subunit: MUY14_44700; 3-methylcrotonyl-CoA carboxylase beta subunit: MUY14_44695.
7) 3-Methylglutaconyl-CoA <=> (S)-3-Hydroxy-3-methylglutaryl-CoA. (S)-3-Hydroxy-3-methylglutaryl-CoA <=> 3-Methylglutaconyl-CoA + H2O (R02085, EC 4.2.1.18). Catalysed by methylglutaconyl-CoA hydratase: MUY14_03620.
8) (S)-3-Hydroxy-3-methylglutaryl-CoA => Acetoacetate. (S)-3-Hydroxy-3-methylglutaryl-CoA <=> Acetyl-CoA + Acetoacetate (R01360, EC 4.1.3.4). Catalysed by hydroxymethylglutaryl-CoA lyase: MUY14_31930, MUY14_15510, MUY14_19090.

## Propanoyl-CoA metabolism, propanoyl-CoA => succinyl-CoA (module M00741, complete in this genome)
1) Propanoyl-CoA => (S)-Methylmalonyl-CoA. ATP + Propanoyl-CoA + HCO3- <=> ADP + Orthophosphate + (S)-Methylmalonyl-CoA (R01859, EC 6.4.1.3). Catalysed by propionyl-CoA carboxylase beta subunit: MUY14_18645; acetyl-CoA/propionyl-CoA/long-chain acyl-CoA carboxylase, biotin carboxylase, biotin carboxyl carrier protein: MUY14_32130; propionyl-CoA/long-chain acyl-CoA carboxylase carboxyl transferase subunit: MUY14_32075; acyl-CoA carboxylase epsilon subunit: MUY14_32080.
2) (S)-Methylmalonyl-CoA <=> (R)-Methylmalonyl-CoA. (R)-Methylmalonyl-CoA <=> (S)-Methylmalonyl-CoA (R02765, EC 5.1.99.1). Catalysed by methylmalonyl-CoA/ethylmalonyl-CoA epimerase: mce (MUY14_28640).
3) (R)-Methylmalonyl-CoA <=> Succinyl-CoA (R00833, EC 5.4.99.2). Catalysed by methylmalonyl-CoA mutase: scpA (MUY14_32220), MUY14_32225.

## Further reactions
- L-Leucine <=> 4-Methyl-2-oxopentanoate. L-Leucine + H2O + NAD+ <=> 4-Methyl-2-oxopentanoate + Ammonia + NADH + H+ (R01088, EC 1.4.1.9). Catalysed by leucine dehydrogenase: MUY14_01405.
- 3-Methyl-2-oxobutanoic acid + Thiamin diphosphate => 2-Methyl-1-hydroxypropyl-ThPP. 3-Methyl-2-oxobutanoic acid + Thiamin diphosphate <=> 2-Methyl-1-hydroxypropyl-ThPP + CO2 (R07599, EC 1.2.4.4). Catalysed by 2-oxoisovalerate dehydrogenase E1 component subunit alpha: pdhA; 2-oxoisovalerate dehydrogenase E1 component subunit beta: MUY14_37460, MUY14_46565.
- 2-Methyl-1-hydroxypropyl-ThPP + Enzyme N6-(lipoyl)lysine <=> [Dihydrolipoyllysine-residue (2-methylpropanoyl)transferase] S-(2-methylpropanoyl)dihydrolipoyllysine + Thiamin diphosphate (R07600, EC 1.2.4.4). Catalysed by 2-oxoisovalerate dehydrogenase E1 component subunit alpha: pdhA; 2-oxoisovalerate dehydrogenase E1 component subunit beta: MUY14_37460, MUY14_46565.
- (S)-3-Methyl-2-oxopentanoic acid + Thiamin diphosphate => 2-Methyl-1-hydroxybutyl-ThPP. (S)-3-Methyl-2-oxopentanoic acid + Thiamin diphosphate <=> 2-Methyl-1-hydroxybutyl-ThPP + CO2 (R07603, EC 1.2.4.4). Catalysed by 2-oxoisovalerate dehydrogenase E1 component subunit alpha: pdhA; 2-oxoisovalerate dehydrogenase E1 component subunit beta: MUY14_37460, MUY14_46565.
- Enzyme N6-(lipoyl)lysine + 2-Methyl-1-hydroxybutyl-ThPP => [Dihydrolipoyllysine-residue (2-methylpropanoyl)transferase] S-(2-methylbutanoyl)dihydrolipoyllysine + Thiamin diphosphate. 2-Methyl-1-hydroxybutyl-ThPP + Enzyme N6-(lipoyl)lysine <=> [Dihydrolipoyllysine-residue (2-methylpropanoyl)transferase] S-(2-methylbutanoyl)dihydrolipoyllysine + Thiamin diphosphate (R07604, EC 1.2.4.4). Catalysed by 2-oxoisovalerate dehydrogenase E1 component subunit alpha: pdhA; 2-oxoisovalerate dehydrogenase E1 component subunit beta: MUY14_37460, MUY14_46565.
- [Dihydrolipoyllysine-residue (2-methylpropanoyl)transferase] S-(2-methylbutanoyl)dihydrolipoyllysine => (S)-2-Methylbutanoyl-CoA + Enzyme N6-(dihydrolipoyl)lysine. (S)-2-Methylbutanoyl-CoA + Enzyme N6-(dihydrolipoyl)lysine <=> CoA + [Dihydrolipoyllysine-residue (2-methylpropanoyl)transferase] S-(2-methylbutanoyl)dihydrolipoyllysine (R03174, EC 2.3.1.168). Catalysed by 2-oxoisovalerate dehydrogenase E2 component (dihydrolipoyl transacylase): MUY14_37455, MUY14_46570.
- (S)-2-Methylbutanoyl-CoA => 2-Methylbut-2-enoyl-CoA. (S)-2-Methylbutanoyl-CoA + Acceptor <=> 2-Methylbut-2-enoyl-CoA + Reduced acceptor (R03172, EC 1.3.8.5, 1.3.8.7). Catalysed by acyl-CoA dehydrogenase: MUY14_41755, MUY14_41940, MUY14_44755, MUY14_10535, MUY14_19835, MUY14_21825, MUY14_28810; short-chain 2-methylacyl-CoA dehydrogenase: MUY14_44705.
- 2-Methylbut-2-enoyl-CoA => (2S,3S)-3-Hydroxy-2-methylbutanoyl-CoA. (2S,3S)-3-Hydroxy-2-methylbutanoyl-CoA <=> 2-Methylbut-2-enoyl-CoA + H2O (R04204, EC 4.2.1.17). Catalysed by enoyl-CoA hydratase: MUY14_33870, MUY14_28445; 3-hydroxyacyl-CoA dehydrogenase / enoyl-CoA hydratase / 3-hydroxybutyryl-CoA epimerase: MUY14_44845.
- (2S,3S)-3-Hydroxy-2-methylbutanoyl-CoA <=> 2-Methylacetoacetyl-CoA. (2S,3S)-3-Hydroxy-2-methylbutanoyl-CoA + NAD+ <=> 2-Methylacetoacetyl-CoA + NADH + H+ (R04203, EC 1.1.1.35). Catalysed by 3-hydroxyacyl-CoA dehydrogenase / enoyl-CoA hydratase / 3-hydroxybutyryl-CoA epimerase: MUY14_44845.
- 2-Methylacetoacetyl-CoA => Propanoyl-CoA + Acetyl-CoA. Propanoyl-CoA + Acetyl-CoA <=> CoA + 2-Methylacetoacetyl-CoA (R00927, EC 2.3.1.16). Catalysed by acetyl-CoA acyltransferase: MUY14_13930, MUY14_23225.
- Acetyl-CoA <=> Acetoacetyl-CoA. 2 Acetyl-CoA <=> CoA + Acetoacetyl-CoA (R00238, EC 2.3.1.16, 2.3.1.9). Catalysed by acetyl-CoA C-acetyltransferase: MUY14_37390, MUY14_43650, MUY14_44840, MUY14_01780, MUY14_18580, MUY14_23635, MUY14_23660, MUY14_28635; acetyl-CoA acyltransferase: MUY14_13930, MUY14_23225.
- [Dihydrolipoyllysine-residue (2-methylpropanoyl)transferase] S-(2-methylpropanoyl)dihydrolipoyllysine => 2-Methylpropanoyl-CoA + Enzyme N6-(dihydrolipoyl)lysine. 2-Methylpropanoyl-CoA + Enzyme N6-(dihydrolipoyl)lysine <=> CoA + [Dihydrolipoyllysine-residue (2-methylpropanoyl)transferase] S-(2-methylpropanoyl)dihydrolipoyllysine (R02662, EC 2.3.1.168). Catalysed by 2-oxoisovalerate dehydrogenase E2 component (dihydrolipoyl transacylase): MUY14_37455, MUY14_46570.
- 2-Methylpropanoyl-CoA => 2-Methylprop-2-enoyl-CoA. 2-Methylpropanoyl-CoA + Acceptor <=> 2-Methylprop-2-enoyl-CoA + Reduced acceptor (R02661, EC 1.3.8.5, 1.3.8.7). Catalysed by acyl-CoA dehydrogenase: MUY14_41755, MUY14_41940, MUY14_44755, MUY14_10535, MUY14_19835, MUY14_21825, MUY14_28810; short-chain 2-methylacyl-CoA dehydrogenase: MUY14_44705.
- 2-Methylprop-2-enoyl-CoA => (S)-3-Hydroxyisobutyryl-CoA. 2-Methylprop-2-enoyl-CoA + H2O <=> (S)-3-Hydroxyisobutyryl-CoA (R04224, EC 4.2.1.17). Catalysed by enoyl-CoA hydratase: MUY14_33870, MUY14_28445; 3-hydroxyacyl-CoA dehydrogenase / enoyl-CoA hydratase / 3-hydroxybutyryl-CoA epimerase: MUY14_44845.
- (S)-3-Hydroxyisobutyrate <=> (S)-Methylmalonate semialdehyde. (S)-3-Hydroxyisobutyrate + NAD+ <=> (S)-Methylmalonate semialdehyde + NADH + H+ (R05066, EC 1.1.1.31). Catalysed by 3-hydroxyisobutyrate dehydrogenase: MUY14_22840.
- (S)-Methylmalonate semialdehyde => Methylmalonate. (S)-Methylmalonate semialdehyde + NAD+ + H2O <=> Methylmalonate + NADH + H+ (R03869, EC 1.2.1.3). Catalysed by aldehyde dehydrogenase (NAD+): MUY14_32385, MUY14_11280.
- Methylmalonate => (R)-Methylmalonyl-CoA. Methylmalonate + CoA + ATP <=> (R)-Methylmalonyl-CoA + AMP + Diphosphate (R03383, EC 6.2.1.-). Catalysed by malonyl-CoA/methylmalonyl-CoA synthetase: MUY14_33070.
- 3-Methylcrotonyl-CoA <=> 3-Hydroxyisovaleryl-CoA. 3-Hydroxyisovaleryl-CoA <=> 3-Methylcrotonyl-CoA + H2O (R04137, EC 4.2.1.17). Catalysed by enoyl-CoA hydratase: MUY14_33870, MUY14_28445; 3-hydroxyacyl-CoA dehydrogenase / enoyl-CoA hydratase / 3-hydroxybutyryl-CoA epimerase: MUY14_44845.
- Acetoacetate => Acetoacetyl-CoA. ATP + Acetoacetate + CoA <=> AMP + Diphosphate + Acetoacetyl-CoA (R01357, EC 6.2.1.16). Catalysed by acetoacetyl-CoA synthetase: MUY14_35195, MUY14_19035.
- L-Valine <=> 3-Methyl-2-oxobutanoic acid. L-Valine + 2-Oxoglutarate <=> 3-Methyl-2-oxobutanoic acid + L-Glutamate (R01214, EC 2.6.1.42). Catalysed by branched-chain amino acid aminotransferase: MUY14_25565.
- L-Valine <=> 3-Methyl-2-oxobutanoic acid. L-Valine + H2O + NAD+ <=> 3-Methyl-2-oxobutanoic acid + Ammonia + NADH + H+ (R01434, EC 1.4.1.23, 1.4.1.9). Catalysed by leucine dehydrogenase: MUY14_01405; valine dehydrogenase (NAD+): MUY14_01740.
- 2-Methyl-3-oxopropanoate => Propanoyl-CoA. 2-Methyl-3-oxopropanoate + CoA + NAD+ <=> Propanoyl-CoA + CO2 + NADH + H+ (R00922, EC 1.2.1.27). Catalysed by malonate-semialdehyde dehydrogenase (acetylating) / methylmalonate-semialdehyde dehydrogenase: MUY14_03760, MUY14_20115.
- L-Isoleucine <=> (S)-3-Methyl-2-oxopentanoic acid. L-Isoleucine + 2-Oxoglutarate <=> (S)-3-Methyl-2-oxopentanoic acid + L-Glutamate (R02199, EC 2.6.1.42). Catalysed by branched-chain amino acid aminotransferase: MUY14_25565.
- L-3-Aminoisobutanoate <=> (S)-Methylmalonate semialdehyde. L-3-Aminoisobutanoate + 2-Oxoglutarate <=> (S)-Methylmalonate semialdehyde + L-Glutamate (R04188, EC 2.6.1.22). Catalysed by 4-aminobutyrate aminotransferase / (S)-3-amino-2-methylpropionate transaminase / 5-aminovalerate transaminase: gabT (MUY14_30800).

## Compounds on the reference map, across all species
Acetyl-CoA; Thiamin diphosphate; Succinyl-CoA; Propanoyl-CoA; L-Leucine; 3-Methyl-2-oxobutanoic acid; Acetoacetate; L-Valine; 4-Methyl-2-oxopentanoate; Acetoacetyl-CoA; 2-Methyl-3-oxopropanoate; (S)-3-Hydroxy-3-methylglutaryl-CoA; L-Isoleucine; 2-Methylpropanoyl-CoA; (S)-3-Methyl-2-oxopentanoic acid; (S)-Methylmalonyl-CoA; (R)-3-Amino-2-methylpropanoate; (R)-Methylmalonyl-CoA; Methylmalonate; 3-Methylbutanoyl-CoA; 3-Methylcrotonyl-CoA; 3-Methylglutaconyl-CoA; L-3-Aminoisobutanoate; 2-Methylacetoacetyl-CoA; 2-Methylbut-2-enoyl-CoA; 2-Methylprop-2-enoyl-CoA; (2S,3S)-3-Hydroxy-2-methylbutanoyl-CoA; Branched chain fatty acid; 3-Hydroxyisovaleryl-CoA; (S)-3-Hydroxyisobutyryl-CoA; (S)-3-Hydroxyisobutyrate; (S)-Methylmalonate semialdehyde; Enzyme N6-(lipoyl)lysine; Enzyme N6-(dihydrolipoyl)lysine; 3-Methyl-1-hydroxybutyl-ThPP; [Dihydrolipoyllysine-residue (2-methylpropanoyl)transferase] S-(3-methylbutanoyl)dihydrolipoyllysine; 2-Methyl-1-hydroxypropyl-ThPP; [Dihydrolipoyllysine-residue (2-methylpropanoyl)transferase] S-(2-methylpropanoyl)dihydrolipoyllysine; 2-Methyl-1-hydroxybutyl-ThPP; [Dihydrolipoyllysine-residue (2-methylpropanoyl)transferase] S-(2-methylbutanoyl)dihydrolipoyllysine; (S)-2-Methylbutanoyl-CoA; 3-Hydroxyisovalerate

## Modules complete in this genome
- Leucine degradation, leucine => acetoacetate + acetyl-CoA (M00036)
- Propanoyl-CoA metabolism, propanoyl-CoA => succinyl-CoA (M00741)

## Related pathways
- Citrate cycle (TCA cycle); Pyrimidine metabolism; Valine, leucine and isoleucine biosynthesis; Propanoate metabolism; Terpenoid backbone biosynthesis; Biosynthesis of type II polyketide backbone
